One subsystem of BiGGr 562_46712, a genome-scale metabolic model of Escherichia coli (genome 562.46712): 4 reactions and 6 genes.
The model file names no subsystems; reactions are grouped by the subsystem or pathway that their identifiers have in BiGG, VMH, KEGG or MetaCyc, so a group may be only a fragment of its pathway.

1. glutaminase, EC 1.4.1.13, 1.4.7.1, 3.5.1.2
   L-glutamine + H2O → L-glutamate(1-) + ammonium  (periplasm)
   Genes: HACGFLCL_00852
   Rhea 15889

2. Glutamate Decarboxylase, EC 4.1.1.15
   L-glutamate(1-) + hydron → gamma-aminobutyric acid + CO2  (cytosol)
   Genes: HACGFLCL_00283 or HACGFLCL_02847
   Rhea 17785

3. glutamate synthase (NADPH), EC 1.4.1.13
   2-oxoglutarate(2-) + L-glutamine + hydron + NADPH(4-) → 2 L-glutamate(1-) + NADP(3-)  (cytosol)
   Genes: HACGFLCL_00600 and HACGFLCL_00601
   Rhea 15501

4. glutamine synthetase, EC 6.3.1.2
   ATP(4-) + L-glutamate(1-) + ammonium → ADP(3-) + L-glutamine + hydron + phosphate  (cytosol)
   Genes: HACGFLCL_05381
   Rhea 16169

Subsystem: Glutamate metabolism